One subsystem of Automatically generated from KEGG database (eljungqvist/eciGEL), a genome-scale metabolic model of an organism or community that the file does not name: 6 reactions and 5 genes.

1. 1D-myo-inositol 1-phosphate phosphohydrolase, EC 3.1.3.25
   H2O + Inositol 1-phosphate => Orthophosphate + myo-Inositol  (cytosol)
   Genes: IB49_15620
   Note: Included by getKEGGModelForOrganism (using HMMs)

2. 1D-myo-inositol 4-phosphate phosphohydrolase, EC 3.1.3.25
   H2O + myo-Inositol 4-phosphate => Orthophosphate + myo-Inositol  (cytosol)
   Genes: IB49_15620
   Note: Included by getKEGGModelForOrganism (using HMMs)

3. ATP:5-dehydro-2-deoxy-D-gluconate 6-phosphotransferase, EC 2.7.1.92
   ATP + 2-Deoxy-5-keto-D-gluconic acid <=> ADP + 2-Deoxy-5-keto-D-gluconic acid 6-phosphate  (cytosol)
   Genes: IB49_01640
   Note: Included by getKEGGModelForOrganism (using HMMs)

4. 2-Deoxy-5-keto-D-gluconic acid 6-phosphate Dihydroxyacetone phosphate-lyase, EC 4.1.2.29
   2-Deoxy-5-keto-D-gluconic acid 6-phosphate <=> Glycerone phosphate + 3-Oxopropanoate  (cytosol)
   Genes: IB49_09485
   Note: Included by getKEGGModelForOrganism (using HMMs)

5. 1D-chiro-inositol:NAD+ oxidoreductase, EC 1.1.1.369
   NAD+ + 1D-chiro-Inositol <=> NADH + H+ + 1-Keto-D-chiro-inositol  (cytosol)
   Genes: IB49_02295
   Note: Included by getKEGGModelForOrganism (using HMMs)

6. scyllo-inositol:NADP+ oxidoreductase, EC 1.1.1.371, 1.1.1.-
   NADP+ + scyllo-Inositol <=> NADPH + H+ + 2,4,6/3,5-Pentahydroxycyclohexanone  (cytosol)
   Genes: IB49_08635
   Note: Included by getKEGGModelForOrganism (using HMMs)

Genes: IB49_15620, IB49_09485, IB49_01640, IB49_02295, IB49_08635

Subsystem: Inositol phosphate metabolism